Fatty Acid Degradation in Ehrlichia chaffeensis str. Liberty
Subsystem of 1249653.3 (emmamglass/PATHGENN), a genome-scale metabolic model of Ehrlichia chaffeensis str. Liberty. It holds 3 reactions and 3 genes.
The model file names no subsystems; reactions are grouped by the subsystem or pathway that their identifiers have in BiGG, VMH, KEGG or MetaCyc, so a group may be only a fragment of its pathway.
Identifiers like myt:MYE_00095 are KEGG genes, often of other species, which seem to stand in for this genome's matching genes.

1. primary_alcohol:NAD+ oxidoreductase, EC 1.1.1.1, 1.1.1.71
   1-Alcohol + NAD <-> RCHO + NADH + H+  (cytosol)
   Genes: myt:MYE_00095

2. Probable Enoyl-Coa Hydratase/Isomerase, EC 4.2.1.-, 4.2.1.17, 4.2.1.55
   Crotonyl-CoA + H2O <-> (S)-3-Hydroxybutyryl-CoA  (cytosol)
   Genes: dex:HWD60_13890

3. Long-Chain-3-Hydroxyacyl-Coa Dehydrogenase, EC 1.1.1.211, 1.1.1.35
   (S)-3-Hydroxybutyryl-CoA + NAD <-> Acetoacetyl-CoA + NADH + H+  (cytosol)
   Genes: ech:ECH_0585